One subsystem of Tepidimicrobiaceae_MAG_09_testmultiplegenomes (TheMEMOLab/SalmonMicrobialGenomeAtlas_SMGA), a genome-scale metabolic model of an organism or community that the file does not name: 5 reactions and 3 genes.
The model file names no subsystems; reactions are grouped by the subsystem or pathway that their identifiers have in BiGG, VMH, KEGG or MetaCyc, so a group may be only a fragment of its pathway.

1. 3 oxo pimeloyl acp methyl ester reductase, EC 1.1.1.100
   H+ + NADPH + 3-Ketopimeloyl-ACP-methyl-esters ⇌ NADP+ + 3-hydroxypimeloyl-ACP-methyl-esters  (cytosol)
   Genes: Tepidimicrobiaceae_MAG_09__testmultiplegenomes.RAST.CDS.2195

2. RXN 11481c, EC 4.2.1.59
   3-hydroxypimeloyl-ACP-methyl-esters → H2O + Enoylpimeloyl-ACP-methyl-esters  (cytosol)
   Genes: Tepidimicrobiaceae_MAG_09__testmultiplegenomes.RAST.CDS.2191

3. 3 oxo glutaryl acp methyl ester synthase
   Malonyl-[acyl-carrier protein] + Malonyl-acp-methyl-ester ⇌ CO2 + ACP + 3-Ketoglutaryl-ACP-methyl-ester  (cytosol)
   Genes: Tepidimicrobiaceae_MAG_09__testmultiplegenomes.RAST.CDS.2197

4. 3 oxo glutaryl acp methyl ester reductase, EC 1.1.1.100
   H+ + NADPH + 3-Ketoglutaryl-ACP-methyl-ester ⇌ NADP+ + 3-Hydroxyglutaryl-ACP-methyl-ester  (cytosol)
   Genes: Tepidimicrobiaceae_MAG_09__testmultiplegenomes.RAST.CDS.2195

5. RXN 11477c, EC 4.2.1.59
   3-Hydroxyglutaryl-ACP-methyl-ester → H2O + Enoylglutaryl-ACP-methyl-esters  (cytosol)
   Genes: Tepidimicrobiaceae_MAG_09__testmultiplegenomes.RAST.CDS.2191

Subsystem: biotin biosynthesis I